A KEGG organism pathway
Organism: Capnocytophaga sp. ARDL2 (Prokaryotes > Bacteria > Bacteroidota > Capnocytophaga)
Derived from the reference map by orthology, which does not show that the pathway is active here.
Only part of this genome's gene assignments is listed here.

[Genes]
rpoB (AB4865_04065): DNA-directed RNA polymerase subunit beta [K03043; EC 2.7.7.6]
rpoC (AB4865_04070): DNA-directed RNA polymerase subunit beta' [K03046; EC 2.7.7.6]

Name of this pathway: RNA polymerase - Capnocytophaga sp. ARDL2
KEGG pathway capa03020
Class: Genetic Information Processing > Transcription
